modelSCE_Humantransferin (edkerk/pcSecYeastSpecies): Reactions with no subsystem (part 99 of 128)
Organism: Saccharomyces cerevisiae S288C
21260 reactions and 874 genes.

- 2050 H2O + 1025 ATP + 1025 GTP + 54 Ala-tRNA(Ala) + 25 Arg-tRNA(Arg) + 11 Asn-tRNA(Asn) + 25 Asp-tRNA(Asp) + Cys-tRNA(Cys) + 20 Gln-tRNA(Gln) + 38 Glu-tRNA(Glu) + 46 Gly-tRNA(Gly) + 7 His-tRNA(His) + 34 Ile-tRNA(Ile) + 48 Leu-tRNA(Leu) + 29 Lys-tRNA(Lys) + 9 Met-tRNA(Met) + 18 Phe-tRNA(Phe) + 25 Pro-tRNA(Pro) + 28 Ser-tRNA(Ser) + 37 Thr-tRNA(Thr) + Trp-tRNA(Trp) + 11 Tyr-tRNA(Tyr) + 45 Val-tRNA(Val) -> 2050 H+ + 2050 phosphate + 1025 ADP + 1025 GDP + 54 tRNA(Ala) + 25 tRNA(Arg) + 11 tRNA(Asn) + 25 tRNA(Asp) + tRNA(Cys) + 20 tRNA(Gln) + 38 tRNA(Glu) + 46 tRNA(Gly) + 7 tRNA(His) + 34 tRNA(Ile) + 48 tRNA(Leu) + 29 tRNA(Lys) + 9 tRNA(Met) + 18 tRNA(Phe) + 25 tRNA(Pro) + 28 tRNA(Ser) + 37 tRNA(Thr) + tRNA(Trp) + 11 tRNA(Tyr) + 45 tRNA(Val) + YJR121W_peptide in the cytoplasm. r_YJR121W_peptide_translation, no gene assigned.
- 2562 H2O + 1281 ATP + 1281 GTP + 30 Ala-tRNA(Ala) + 28 Arg-tRNA(Arg) + 37 Asn-tRNA(Asn) + 35 Asp-tRNA(Asp) + 14 Cys-tRNA(Cys) + 15 Gln-tRNA(Gln) + 50 Glu-tRNA(Glu) + 38 Gly-tRNA(Gly) + 11 His-tRNA(His) + 39 Ile-tRNA(Ile) + 62 Leu-tRNA(Leu) + 47 Lys-tRNA(Lys) + 15 Met-tRNA(Met) + 37 Phe-tRNA(Phe) + 23 Pro-tRNA(Pro) + 51 Ser-tRNA(Ser) + 39 Thr-tRNA(Thr) + 4 Trp-tRNA(Trp) + 24 Tyr-tRNA(Tyr) + 41 Val-tRNA(Val) -> 2562 H+ + 2562 phosphate + 1281 ADP + 1281 GDP + 30 tRNA(Ala) + 28 tRNA(Arg) + 37 tRNA(Asn) + 35 tRNA(Asp) + 14 tRNA(Cys) + 15 tRNA(Gln) + 50 tRNA(Glu) + 38 tRNA(Gly) + 11 tRNA(His) + 39 tRNA(Ile) + 62 tRNA(Leu) + 47 tRNA(Lys) + 15 tRNA(Met) + 37 tRNA(Phe) + 23 tRNA(Pro) + 51 tRNA(Ser) + 39 tRNA(Thr) + 4 tRNA(Trp) + 24 tRNA(Tyr) + 41 tRNA(Val) + YJR130C_peptide in the cytoplasm. r_YJR130C_peptide_translation, no gene assigned.
- 2202 H2O + 1101 ATP + 1101 GTP + 26 Ala-tRNA(Ala) + 24 Arg-tRNA(Arg) + 22 Asn-tRNA(Asn) + 33 Asp-tRNA(Asp) + 5 Cys-tRNA(Cys) + 14 Gln-tRNA(Gln) + 38 Glu-tRNA(Glu) + 37 Gly-tRNA(Gly) + 18 His-tRNA(His) + 29 Ile-tRNA(Ile) + 60 Leu-tRNA(Leu) + 28 Lys-tRNA(Lys) + 17 Met-tRNA(Met) + 27 Phe-tRNA(Phe) + 19 Pro-tRNA(Pro) + 49 Ser-tRNA(Ser) + 34 Thr-tRNA(Thr) + 13 Trp-tRNA(Trp) + 31 Tyr-tRNA(Tyr) + 26 Val-tRNA(Val) -> 2202 H+ + 2202 phosphate + 1101 ADP + 1101 GDP + 26 tRNA(Ala) + 24 tRNA(Arg) + 22 tRNA(Asn) + 33 tRNA(Asp) + 5 tRNA(Cys) + 14 tRNA(Gln) + 38 tRNA(Glu) + 37 tRNA(Gly) + 18 tRNA(His) + 29 tRNA(Ile) + 60 tRNA(Leu) + 28 tRNA(Lys) + 17 tRNA(Met) + 27 tRNA(Phe) + 19 tRNA(Pro) + 49 tRNA(Ser) + 34 tRNA(Thr) + 13 tRNA(Trp) + 31 tRNA(Tyr) + 26 tRNA(Val) + YJR131W_peptide in the cytoplasm. r_YJR131W_peptide_translation, no gene assigned.
- 842 H2O + 421 ATP + 421 GTP + 15 Ala-tRNA(Ala) + 10 Arg-tRNA(Arg) + 10 Asn-tRNA(Asn) + 14 Asp-tRNA(Asp) + 2 Cys-tRNA(Cys) + 9 Gln-tRNA(Gln) + 16 Glu-tRNA(Glu) + 13 Gly-tRNA(Gly) + 7 His-tRNA(His) + 22 Ile-tRNA(Ile) + 18 Leu-tRNA(Leu) + 15 Lys-tRNA(Lys) + 8 Met-tRNA(Met) + 4 Phe-tRNA(Phe) + 7 Pro-tRNA(Pro) + 10 Ser-tRNA(Ser) + 10 Thr-tRNA(Thr) + 3 Trp-tRNA(Trp) + 6 Tyr-tRNA(Tyr) + 11 Val-tRNA(Val) -> 842 H+ + 842 phosphate + 421 ADP + 421 GDP + 15 tRNA(Ala) + 10 tRNA(Arg) + 10 tRNA(Asn) + 14 tRNA(Asp) + 2 tRNA(Cys) + 9 tRNA(Gln) + 16 tRNA(Glu) + 13 tRNA(Gly) + 7 tRNA(His) + 22 tRNA(Ile) + 18 tRNA(Leu) + 15 tRNA(Lys) + 8 tRNA(Met) + 4 tRNA(Phe) + 7 tRNA(Pro) + 10 tRNA(Ser) + 10 tRNA(Thr) + 3 tRNA(Trp) + 6 tRNA(Tyr) + 11 tRNA(Val) + YJR133W_peptide in the cytoplasm. r_YJR133W_peptide_translation, no gene assigned.
- 5774 H2O + 2887 ATP + 2887 GTP + 88 Ala-tRNA(Ala) + 52 Arg-tRNA(Arg) + 82 Asn-tRNA(Asn) + 97 Asp-tRNA(Asp) + 7 Cys-tRNA(Cys) + 56 Gln-tRNA(Gln) + 97 Glu-tRNA(Glu) + 89 Gly-tRNA(Gly) + 28 His-tRNA(His) + 81 Ile-tRNA(Ile) + 162 Leu-tRNA(Leu) + 102 Lys-tRNA(Lys) + 17 Met-tRNA(Met) + 63 Phe-tRNA(Phe) + 66 Pro-tRNA(Pro) + 118 Ser-tRNA(Ser) + 87 Thr-tRNA(Thr) + 15 Trp-tRNA(Trp) + 51 Tyr-tRNA(Tyr) + 85 Val-tRNA(Val) -> 5774 H+ + 5774 phosphate + 2887 ADP + 2887 GDP + 88 tRNA(Ala) + 52 tRNA(Arg) + 82 tRNA(Asn) + 97 tRNA(Asp) + 7 tRNA(Cys) + 56 tRNA(Gln) + 97 tRNA(Glu) + 89 tRNA(Gly) + 28 tRNA(His) + 81 tRNA(Ile) + 162 tRNA(Leu) + 102 tRNA(Lys) + 17 tRNA(Met) + 63 tRNA(Phe) + 66 tRNA(Pro) + 118 tRNA(Ser) + 87 tRNA(Thr) + 15 tRNA(Trp) + 51 tRNA(Tyr) + 85 tRNA(Val) + YJR137C_peptide in the cytoplasm. r_YJR137C_peptide_translation, no gene assigned.
- 1442 H2O + 721 ATP + 721 GTP + 34 Ala-tRNA(Ala) + 8 Arg-tRNA(Arg) + 14 Asn-tRNA(Asn) + 22 Asp-tRNA(Asp) + 7 Gln-tRNA(Gln) + 18 Glu-tRNA(Glu) + 24 Gly-tRNA(Gly) + 3 His-tRNA(His) + 25 Ile-tRNA(Ile) + 32 Leu-tRNA(Leu) + 32 Lys-tRNA(Lys) + 3 Met-tRNA(Met) + 16 Phe-tRNA(Phe) + 15 Pro-tRNA(Pro) + 34 Ser-tRNA(Ser) + 25 Thr-tRNA(Thr) + 2 Trp-tRNA(Trp) + 10 Tyr-tRNA(Tyr) + 36 Val-tRNA(Val) -> 1442 H+ + 1442 phosphate + 721 ADP + 721 GDP + 34 tRNA(Ala) + 8 tRNA(Arg) + 14 tRNA(Asn) + 22 tRNA(Asp) + 7 tRNA(Gln) + 18 tRNA(Glu) + 24 tRNA(Gly) + 3 tRNA(His) + 25 tRNA(Ile) + 32 tRNA(Leu) + 32 tRNA(Lys) + 3 tRNA(Met) + 16 tRNA(Phe) + 15 tRNA(Pro) + 34 tRNA(Ser) + 25 tRNA(Thr) + 2 tRNA(Trp) + 10 tRNA(Tyr) + 36 tRNA(Val) + YJR139C_peptide in the cytoplasm. r_YJR139C_peptide_translation, no gene assigned.
- 3054 H2O + 1527 ATP + 1527 GTP + 47 Ala-tRNA(Ala) + 25 Arg-tRNA(Arg) + 25 Asn-tRNA(Asn) + 37 Asp-tRNA(Asp) + 11 Cys-tRNA(Cys) + 22 Gln-tRNA(Gln) + 39 Glu-tRNA(Glu) + 36 Gly-tRNA(Gly) + 27 His-tRNA(His) + 44 Ile-tRNA(Ile) + 74 Leu-tRNA(Leu) + 44 Lys-tRNA(Lys) + 13 Met-tRNA(Met) + 59 Phe-tRNA(Phe) + 41 Pro-tRNA(Pro) + 56 Ser-tRNA(Ser) + 40 Thr-tRNA(Thr) + 23 Trp-tRNA(Trp) + 39 Tyr-tRNA(Tyr) + 61 Val-tRNA(Val) -> 3054 H+ + 3054 phosphate + 1527 ADP + 1527 GDP + 47 tRNA(Ala) + 25 tRNA(Arg) + 25 tRNA(Asn) + 37 tRNA(Asp) + 11 tRNA(Cys) + 22 tRNA(Gln) + 39 tRNA(Glu) + 36 tRNA(Gly) + 27 tRNA(His) + 44 tRNA(Ile) + 74 tRNA(Leu) + 44 tRNA(Lys) + 13 tRNA(Met) + 59 tRNA(Phe) + 41 tRNA(Pro) + 56 tRNA(Ser) + 40 tRNA(Thr) + 23 tRNA(Trp) + 39 tRNA(Tyr) + 61 tRNA(Val) + YJR143C_peptide in the cytoplasm. r_YJR143C_peptide_translation, no gene assigned.
- 1510 H2O + 755 ATP + 755 GTP + 27 Ala-tRNA(Ala) + 14 Arg-tRNA(Arg) + 17 Asn-tRNA(Asn) + 14 Asp-tRNA(Asp) + 6 Cys-tRNA(Cys) + 13 Gln-tRNA(Gln) + 27 Glu-tRNA(Glu) + 33 Gly-tRNA(Gly) + 4 His-tRNA(His) + 22 Ile-tRNA(Ile) + 35 Leu-tRNA(Leu) + 27 Lys-tRNA(Lys) + 9 Met-tRNA(Met) + 14 Phe-tRNA(Phe) + 24 Pro-tRNA(Pro) + 18 Ser-tRNA(Ser) + 32 Thr-tRNA(Thr) + 8 Trp-tRNA(Trp) + 13 Tyr-tRNA(Tyr) + 20 Val-tRNA(Val) -> 1510 H+ + 1510 phosphate + 755 ADP + 755 GDP + 27 tRNA(Ala) + 14 tRNA(Arg) + 17 tRNA(Asn) + 14 tRNA(Asp) + 6 tRNA(Cys) + 13 tRNA(Gln) + 27 tRNA(Glu) + 33 tRNA(Gly) + 4 tRNA(His) + 22 tRNA(Ile) + 35 tRNA(Leu) + 27 tRNA(Lys) + 9 tRNA(Met) + 14 tRNA(Phe) + 24 tRNA(Pro) + 18 tRNA(Ser) + 32 tRNA(Thr) + 8 tRNA(Trp) + 13 tRNA(Tyr) + 20 tRNA(Val) + YJR148W_peptide in the cytoplasm. r_YJR148W_peptide_translation, no gene assigned.
- 1622 H2O + 811 ATP + 811 GTP + 30 Ala-tRNA(Ala) + 16 Arg-tRNA(Arg) + 23 Asn-tRNA(Asn) + 23 Asp-tRNA(Asp) + 5 Cys-tRNA(Cys) + 20 Gln-tRNA(Gln) + 21 Glu-tRNA(Glu) + 26 Gly-tRNA(Gly) + 6 His-tRNA(His) + 31 Ile-tRNA(Ile) + 32 Leu-tRNA(Leu) + 31 Lys-tRNA(Lys) + 15 Met-tRNA(Met) + 26 Phe-tRNA(Phe) + 15 Pro-tRNA(Pro) + 28 Ser-tRNA(Ser) + 20 Thr-tRNA(Thr) + Trp-tRNA(Trp) + 11 Tyr-tRNA(Tyr) + 25 Val-tRNA(Val) -> 1622 H+ + 1622 phosphate + 811 ADP + 811 GDP + 30 tRNA(Ala) + 16 tRNA(Arg) + 23 tRNA(Asn) + 23 tRNA(Asp) + 5 tRNA(Cys) + 20 tRNA(Gln) + 21 tRNA(Glu) + 26 tRNA(Gly) + 6 tRNA(His) + 31 tRNA(Ile) + 32 tRNA(Leu) + 31 tRNA(Lys) + 15 tRNA(Met) + 26 tRNA(Phe) + 15 tRNA(Pro) + 28 tRNA(Ser) + 20 tRNA(Thr) + tRNA(Trp) + 11 tRNA(Tyr) + 25 tRNA(Val) + YJR149W_peptide in the cytoplasm. r_YJR149W_peptide_translation, no gene assigned.
- 2178 H2O + 1089 ATP + 1089 GTP + 49 Ala-tRNA(Ala) + 18 Arg-tRNA(Arg) + 25 Asn-tRNA(Asn) + 18 Asp-tRNA(Asp) + 8 Cys-tRNA(Cys) + 13 Gln-tRNA(Gln) + 27 Glu-tRNA(Glu) + 29 Gly-tRNA(Gly) + 6 His-tRNA(His) + 47 Ile-tRNA(Ile) + 54 Leu-tRNA(Leu) + 34 Lys-tRNA(Lys) + 19 Met-tRNA(Met) + 31 Phe-tRNA(Phe) + 19 Pro-tRNA(Pro) + 45 Ser-tRNA(Ser) + 28 Thr-tRNA(Thr) + 12 Trp-tRNA(Trp) + 23 Tyr-tRNA(Tyr) + 39 Val-tRNA(Val) -> 2178 H+ + 2178 phosphate + 1089 ADP + 1089 GDP + 49 tRNA(Ala) + 18 tRNA(Arg) + 25 tRNA(Asn) + 18 tRNA(Asp) + 8 tRNA(Cys) + 13 tRNA(Gln) + 27 tRNA(Glu) + 29 tRNA(Gly) + 6 tRNA(His) + 47 tRNA(Ile) + 54 tRNA(Leu) + 34 tRNA(Lys) + 19 tRNA(Met) + 31 tRNA(Phe) + 19 tRNA(Pro) + 45 tRNA(Ser) + 28 tRNA(Thr) + 12 tRNA(Trp) + 23 tRNA(Tyr) + 39 tRNA(Val) + YJR152W_peptide in the cytoplasm. r_YJR152W_peptide_translation, no gene assigned.
- 1450 H2O + 725 ATP + 725 GTP + 17 Ala-tRNA(Ala) + 5 Arg-tRNA(Arg) + 25 Asn-tRNA(Asn) + 19 Asp-tRNA(Asp) + 9 Cys-tRNA(Cys) + 7 Gln-tRNA(Gln) + 5 Glu-tRNA(Glu) + 46 Gly-tRNA(Gly) + 5 His-tRNA(His) + 31 Ile-tRNA(Ile) + 22 Leu-tRNA(Leu) + 23 Lys-tRNA(Lys) + 4 Met-tRNA(Met) + 9 Phe-tRNA(Phe) + 7 Pro-tRNA(Pro) + 51 Ser-tRNA(Ser) + 36 Thr-tRNA(Thr) + 6 Trp-tRNA(Trp) + 7 Tyr-tRNA(Tyr) + 28 Val-tRNA(Val) -> 1450 H+ + 1450 phosphate + 725 ADP + 725 GDP + 17 tRNA(Ala) + 5 tRNA(Arg) + 25 tRNA(Asn) + 19 tRNA(Asp) + 9 tRNA(Cys) + 7 tRNA(Gln) + 5 tRNA(Glu) + 46 tRNA(Gly) + 5 tRNA(His) + 31 tRNA(Ile) + 22 tRNA(Leu) + 23 tRNA(Lys) + 4 tRNA(Met) + 9 tRNA(Phe) + 7 tRNA(Pro) + 51 tRNA(Ser) + 36 tRNA(Thr) + 6 tRNA(Trp) + 7 tRNA(Tyr) + 28 tRNA(Val) + YJR153W_peptide in the cytoplasm. r_YJR153W_peptide_translation, no gene assigned.
- 1158 H2O + 579 ATP + 579 GTP + 20 Ala-tRNA(Ala) + 13 Arg-tRNA(Arg) + 7 Asn-tRNA(Asn) + 17 Asp-tRNA(Asp) + Cys-tRNA(Cys) + 9 Gln-tRNA(Gln) + 18 Glu-tRNA(Glu) + 20 Gly-tRNA(Gly) + 9 His-tRNA(His) + 19 Ile-tRNA(Ile) + 20 Leu-tRNA(Leu) + 26 Lys-tRNA(Lys) + 9 Met-tRNA(Met) + 14 Phe-tRNA(Phe) + 10 Pro-tRNA(Pro) + 22 Ser-tRNA(Ser) + 16 Thr-tRNA(Thr) + 6 Trp-tRNA(Trp) + 10 Tyr-tRNA(Tyr) + 23 Val-tRNA(Val) -> 1158 H+ + 1158 phosphate + 579 ADP + 579 GDP + 20 tRNA(Ala) + 13 tRNA(Arg) + 7 tRNA(Asn) + 17 tRNA(Asp) + tRNA(Cys) + 9 tRNA(Gln) + 18 tRNA(Glu) + 20 tRNA(Gly) + 9 tRNA(His) + 19 tRNA(Ile) + 20 tRNA(Leu) + 26 tRNA(Lys) + 9 tRNA(Met) + 14 tRNA(Phe) + 10 tRNA(Pro) + 22 tRNA(Ser) + 16 tRNA(Thr) + 6 tRNA(Trp) + 10 tRNA(Tyr) + 23 tRNA(Val) + YJR155W_peptide in the cytoplasm. r_YJR155W_peptide_translation, no gene assigned.
- 2274 H2O + 1137 ATP + 1137 GTP + 39 Ala-tRNA(Ala) + 17 Arg-tRNA(Arg) + 18 Asn-tRNA(Asn) + 15 Asp-tRNA(Asp) + 14 Cys-tRNA(Cys) + 14 Gln-tRNA(Gln) + 28 Glu-tRNA(Glu) + 52 Gly-tRNA(Gly) + 6 His-tRNA(His) + 42 Ile-tRNA(Ile) + 52 Leu-tRNA(Leu) + 30 Lys-tRNA(Lys) + 17 Met-tRNA(Met) + 42 Phe-tRNA(Phe) + 24 Pro-tRNA(Pro) + 46 Ser-tRNA(Ser) + 27 Thr-tRNA(Thr) + 13 Trp-tRNA(Trp) + 26 Tyr-tRNA(Tyr) + 46 Val-tRNA(Val) -> 2274 H+ + 2274 phosphate + 1137 ADP + 1137 GDP + 39 tRNA(Ala) + 17 tRNA(Arg) + 18 tRNA(Asn) + 15 tRNA(Asp) + 14 tRNA(Cys) + 14 tRNA(Gln) + 28 tRNA(Glu) + 52 tRNA(Gly) + 6 tRNA(His) + 42 tRNA(Ile) + 52 tRNA(Leu) + 30 tRNA(Lys) + 17 tRNA(Met) + 42 tRNA(Phe) + 24 tRNA(Pro) + 46 tRNA(Ser) + 27 tRNA(Thr) + 13 tRNA(Trp) + 26 tRNA(Tyr) + 46 tRNA(Val) + YJR158W_peptide in the cytoplasm. r_YJR158W_peptide_translation, no gene assigned.
- 1434 H2O + 717 ATP + 717 GTP + 32 Ala-tRNA(Ala) + 11 Arg-tRNA(Arg) + 13 Asn-tRNA(Asn) + 22 Asp-tRNA(Asp) + 6 Cys-tRNA(Cys) + 8 Gln-tRNA(Gln) + 18 Glu-tRNA(Glu) + 39 Gly-tRNA(Gly) + 8 His-tRNA(His) + 19 Ile-tRNA(Ile) + 20 Leu-tRNA(Leu) + 27 Lys-tRNA(Lys) + 7 Met-tRNA(Met) + 17 Phe-tRNA(Phe) + 17 Pro-tRNA(Pro) + 18 Ser-tRNA(Ser) + 19 Thr-tRNA(Thr) + 14 Tyr-tRNA(Tyr) + 43 Val-tRNA(Val) -> 1434 H+ + 1434 phosphate + 717 ADP + 717 GDP + 32 tRNA(Ala) + 11 tRNA(Arg) + 13 tRNA(Asn) + 22 tRNA(Asp) + 6 tRNA(Cys) + 8 tRNA(Gln) + 18 tRNA(Glu) + 39 tRNA(Gly) + 8 tRNA(His) + 19 tRNA(Ile) + 20 tRNA(Leu) + 27 tRNA(Lys) + 7 tRNA(Met) + 17 tRNA(Phe) + 17 tRNA(Pro) + 18 tRNA(Ser) + 19 tRNA(Thr) + 14 tRNA(Tyr) + 43 tRNA(Val) + YJR159W_peptide in the cytoplasm. r_YJR159W_peptide_translation, no gene assigned.
- 2414 H2O + 1207 ATP + 1207 GTP + 46 Ala-tRNA(Ala) + 22 Arg-tRNA(Arg) + 19 Asn-tRNA(Asn) + 25 Asp-tRNA(Asp) + 18 Cys-tRNA(Cys) + 14 Gln-tRNA(Gln) + 32 Glu-tRNA(Glu) + 44 Gly-tRNA(Gly) + 4 His-tRNA(His) + 42 Ile-tRNA(Ile) + 61 Leu-tRNA(Leu) + 40 Lys-tRNA(Lys) + 13 Met-tRNA(Met) + 38 Phe-tRNA(Phe) + 23 Pro-tRNA(Pro) + 50 Ser-tRNA(Ser) + 39 Thr-tRNA(Thr) + 16 Trp-tRNA(Trp) + 24 Tyr-tRNA(Tyr) + 33 Val-tRNA(Val) -> 2414 H+ + 2414 phosphate + 1207 ADP + 1207 GDP + 46 tRNA(Ala) + 22 tRNA(Arg) + 19 tRNA(Asn) + 25 tRNA(Asp) + 18 tRNA(Cys) + 14 tRNA(Gln) + 32 tRNA(Glu) + 44 tRNA(Gly) + 4 tRNA(His) + 42 tRNA(Ile) + 61 tRNA(Leu) + 40 tRNA(Lys) + 13 tRNA(Met) + 38 tRNA(Phe) + 23 tRNA(Pro) + 50 tRNA(Ser) + 39 tRNA(Thr) + 16 tRNA(Trp) + 24 tRNA(Tyr) + 33 tRNA(Val) + YJR160C_peptide in the cytoplasm. r_YJR160C_peptide_translation, no gene assigned.
- 814 H2O + 407 ATP + 407 GTP + 16 Ala-tRNA(Ala) + 15 Arg-tRNA(Arg) + 7 Asn-tRNA(Asn) + 12 Asp-tRNA(Asp) + 4 Cys-tRNA(Cys) + 5 Gln-tRNA(Gln) + 18 Glu-tRNA(Glu) + 10 Gly-tRNA(Gly) + 4 His-tRNA(His) + 18 Ile-tRNA(Ile) + 21 Leu-tRNA(Leu) + 17 Lys-tRNA(Lys) + 2 Met-tRNA(Met) + 7 Phe-tRNA(Phe) + 7 Pro-tRNA(Pro) + 13 Ser-tRNA(Ser) + 11 Thr-tRNA(Thr) + 2 Trp-tRNA(Trp) + 7 Tyr-tRNA(Tyr) + 7 Val-tRNA(Val) -> 814 H+ + 814 phosphate + 407 ADP + 407 GDP + 16 tRNA(Ala) + 15 tRNA(Arg) + 7 tRNA(Asn) + 12 tRNA(Asp) + 4 tRNA(Cys) + 5 tRNA(Gln) + 18 tRNA(Glu) + 10 tRNA(Gly) + 4 tRNA(His) + 18 tRNA(Ile) + 21 tRNA(Leu) + 17 tRNA(Lys) + 2 tRNA(Met) + 7 tRNA(Phe) + 7 tRNA(Pro) + 13 tRNA(Ser) + 11 tRNA(Thr) + 2 tRNA(Trp) + 7 tRNA(Tyr) + 7 tRNA(Val) + YKL001C_peptide in the cytoplasm. r_YKL001C_peptide_translation, no gene assigned.
- 1610 H2O + 805 ATP + 805 GTP + 29 Ala-tRNA(Ala) + 8 Arg-tRNA(Arg) + 14 Asn-tRNA(Asn) + 20 Asp-tRNA(Asp) + 7 Cys-tRNA(Cys) + 7 Gln-tRNA(Gln) + 8 Glu-tRNA(Glu) + 19 Gly-tRNA(Gly) + 9 His-tRNA(His) + 25 Ile-tRNA(Ile) + 47 Leu-tRNA(Leu) + 13 Lys-tRNA(Lys) + 11 Met-tRNA(Met) + 36 Phe-tRNA(Phe) + 29 Pro-tRNA(Pro) + 39 Ser-tRNA(Ser) + 25 Thr-tRNA(Thr) + 10 Trp-tRNA(Trp) + 22 Tyr-tRNA(Tyr) + 24 Val-tRNA(Val) -> 1610 H+ + 1610 phosphate + 805 ADP + 805 GDP + 29 tRNA(Ala) + 8 tRNA(Arg) + 14 tRNA(Asn) + 20 tRNA(Asp) + 7 tRNA(Cys) + 7 tRNA(Gln) + 8 tRNA(Glu) + 19 tRNA(Gly) + 9 tRNA(His) + 25 tRNA(Ile) + 47 tRNA(Leu) + 13 tRNA(Lys) + 11 tRNA(Met) + 36 tRNA(Phe) + 29 tRNA(Pro) + 39 tRNA(Ser) + 25 tRNA(Thr) + 10 tRNA(Trp) + 22 tRNA(Tyr) + 24 tRNA(Val) + YKL004W_peptide in the cytoplasm. r_YKL004W_peptide_translation, no gene assigned.
- 1678 H2O + 839 ATP + 839 GTP + 21 Ala-tRNA(Ala) + 23 Arg-tRNA(Arg) + 16 Asn-tRNA(Asn) + 20 Asp-tRNA(Asp) + 4 Cys-tRNA(Cys) + 11 Gln-tRNA(Gln) + 13 Glu-tRNA(Glu) + 16 Gly-tRNA(Gly) + 10 His-tRNA(His) + 33 Ile-tRNA(Ile) + 43 Leu-tRNA(Leu) + 25 Lys-tRNA(Lys) + 13 Met-tRNA(Met) + 35 Phe-tRNA(Phe) + 14 Pro-tRNA(Pro) + 34 Ser-tRNA(Ser) + 30 Thr-tRNA(Thr) + 10 Trp-tRNA(Trp) + 23 Tyr-tRNA(Tyr) + 25 Val-tRNA(Val) -> 1678 H+ + 1678 phosphate + 839 ADP + 839 GDP + 21 tRNA(Ala) + 23 tRNA(Arg) + 16 tRNA(Asn) + 20 tRNA(Asp) + 4 tRNA(Cys) + 11 tRNA(Gln) + 13 tRNA(Glu) + 16 tRNA(Gly) + 10 tRNA(His) + 33 tRNA(Ile) + 43 tRNA(Leu) + 25 tRNA(Lys) + 13 tRNA(Met) + 35 tRNA(Phe) + 14 tRNA(Pro) + 34 tRNA(Ser) + 30 tRNA(Thr) + 10 tRNA(Trp) + 23 tRNA(Tyr) + 25 tRNA(Val) + YKL008C_peptide in the cytoplasm. r_YKL008C_peptide_translation, no gene assigned.
- 702 H2O + 351 ATP + 351 GTP + 11 Ala-tRNA(Ala) + 7 Arg-tRNA(Arg) + 7 Asn-tRNA(Asn) + 13 Asp-tRNA(Asp) + 9 Gln-tRNA(Gln) + 13 Glu-tRNA(Glu) + 4 Gly-tRNA(Gly) + 2 His-tRNA(His) + 9 Ile-tRNA(Ile) + 16 Leu-tRNA(Leu) + 22 Lys-tRNA(Lys) + 5 Met-tRNA(Met) + 5 Phe-tRNA(Phe) + 5 Pro-tRNA(Pro) + 18 Ser-tRNA(Ser) + 10 Thr-tRNA(Thr) + 2 Trp-tRNA(Trp) + 4 Tyr-tRNA(Tyr) + 13 Val-tRNA(Val) -> 702 H+ + 702 phosphate + 351 ADP + 351 GDP + 11 tRNA(Ala) + 7 tRNA(Arg) + 7 tRNA(Asn) + 13 tRNA(Asp) + 9 tRNA(Gln) + 13 tRNA(Glu) + 4 tRNA(Gly) + 2 tRNA(His) + 9 tRNA(Ile) + 16 tRNA(Leu) + 22 tRNA(Lys) + 5 tRNA(Met) + 5 tRNA(Phe) + 5 tRNA(Pro) + 18 tRNA(Ser) + 10 tRNA(Thr) + 2 tRNA(Trp) + 4 tRNA(Tyr) + 13 tRNA(Val) + YKL016C_peptide in the cytoplasm. r_YKL016C_peptide_translation, no gene assigned.
- 1270 H2O + 635 ATP + 635 GTP + 18 Ala-tRNA(Ala) + 14 Arg-tRNA(Arg) + 17 Asn-tRNA(Asn) + 26 Asp-tRNA(Asp) + 4 Cys-tRNA(Cys) + 10 Gln-tRNA(Gln) + 21 Glu-tRNA(Glu) + 5 Gly-tRNA(Gly) + 9 His-tRNA(His) + 22 Ile-tRNA(Ile) + 39 Leu-tRNA(Leu) + 17 Lys-tRNA(Lys) + 9 Met-tRNA(Met) + 13 Phe-tRNA(Phe) + 15 Pro-tRNA(Pro) + 22 Ser-tRNA(Ser) + 12 Thr-tRNA(Thr) + 11 Trp-tRNA(Trp) + 19 Tyr-tRNA(Tyr) + 14 Val-tRNA(Val) -> 1270 H+ + 1270 phosphate + 635 ADP + 635 GDP + 18 tRNA(Ala) + 14 tRNA(Arg) + 17 tRNA(Asn) + 26 tRNA(Asp) + 4 tRNA(Cys) + 10 tRNA(Gln) + 21 tRNA(Glu) + 5 tRNA(Gly) + 9 tRNA(His) + 22 tRNA(Ile) + 39 tRNA(Leu) + 17 tRNA(Lys) + 9 tRNA(Met) + 13 tRNA(Phe) + 15 tRNA(Pro) + 22 tRNA(Ser) + 12 tRNA(Thr) + 11 tRNA(Trp) + 19 tRNA(Tyr) + 14 tRNA(Val) + YKL019W_peptide in the cytoplasm. r_YKL019W_peptide_translation, no gene assigned.
- 822 H2O + 411 ATP + 411 GTP + 12 Ala-tRNA(Ala) + 13 Arg-tRNA(Arg) + 6 Asn-tRNA(Asn) + 16 Asp-tRNA(Asp) + 4 Cys-tRNA(Cys) + 9 Gln-tRNA(Gln) + 15 Glu-tRNA(Glu) + 13 Gly-tRNA(Gly) + 2 His-tRNA(His) + 15 Ile-tRNA(Ile) + 15 Leu-tRNA(Leu) + 17 Lys-tRNA(Lys) + 5 Met-tRNA(Met) + 12 Phe-tRNA(Phe) + 7 Pro-tRNA(Pro) + 16 Ser-tRNA(Ser) + 9 Thr-tRNA(Thr) + 4 Tyr-tRNA(Tyr) + 15 Val-tRNA(Val) -> 822 H+ + 822 phosphate + 411 ADP + 411 GDP + 12 tRNA(Ala) + 13 tRNA(Arg) + 6 tRNA(Asn) + 16 tRNA(Asp) + 4 tRNA(Cys) + 9 tRNA(Gln) + 15 tRNA(Glu) + 13 tRNA(Gly) + 2 tRNA(His) + 15 tRNA(Ile) + 15 tRNA(Leu) + 17 tRNA(Lys) + 5 tRNA(Met) + 12 tRNA(Phe) + 7 tRNA(Pro) + 16 tRNA(Ser) + 9 tRNA(Thr) + 4 tRNA(Tyr) + 15 tRNA(Val) + YKL024C_peptide in the cytoplasm. r_YKL024C_peptide_translation, no gene assigned.
- 674 H2O + 337 ATP + 337 GTP + 3 Ala-tRNA(Ala) + 5 Arg-tRNA(Arg) + 12 Asn-tRNA(Asn) + 5 Asp-tRNA(Asp) + 6 Cys-tRNA(Cys) + 9 Gln-tRNA(Gln) + 14 Glu-tRNA(Glu) + 9 Gly-tRNA(Gly) + 3 His-tRNA(His) + 11 Ile-tRNA(Ile) + 11 Leu-tRNA(Leu) + 18 Lys-tRNA(Lys) + 4 Met-tRNA(Met) + 14 Phe-tRNA(Phe) + 11 Pro-tRNA(Pro) + 9 Ser-tRNA(Ser) + 3 Thr-tRNA(Thr) + Trp-tRNA(Trp) + 7 Tyr-tRNA(Tyr) + 13 Val-tRNA(Val) -> 674 H+ + 674 phosphate + 337 ADP + 337 GDP + 3 tRNA(Ala) + 5 tRNA(Arg) + 12 tRNA(Asn) + 5 tRNA(Asp) + 6 tRNA(Cys) + 9 tRNA(Gln) + 14 tRNA(Glu) + 9 tRNA(Gly) + 3 tRNA(His) + 11 tRNA(Ile) + 11 tRNA(Leu) + 18 tRNA(Lys) + 4 tRNA(Met) + 14 tRNA(Phe) + 11 tRNA(Pro) + 9 tRNA(Ser) + 3 tRNA(Thr) + tRNA(Trp) + 7 tRNA(Tyr) + 13 tRNA(Val) + YKL026C_peptide in the cytoplasm. r_YKL026C_peptide_translation, no gene assigned.
- 2682 H2O + 1341 ATP + 1341 GTP + 55 Ala-tRNA(Ala) + 45 Arg-tRNA(Arg) + 28 Asn-tRNA(Asn) + 35 Asp-tRNA(Asp) + 9 Cys-tRNA(Cys) + 26 Gln-tRNA(Gln) + 42 Glu-tRNA(Glu) + 43 Gly-tRNA(Gly) + 17 His-tRNA(His) + 37 Ile-tRNA(Ile) + 65 Leu-tRNA(Leu) + 36 Lys-tRNA(Lys) + 13 Met-tRNA(Met) + 22 Phe-tRNA(Phe) + 39 Pro-tRNA(Pro) + 41 Ser-tRNA(Ser) + 45 Thr-tRNA(Thr) + 5 Trp-tRNA(Trp) + 20 Tyr-tRNA(Tyr) + 47 Val-tRNA(Val) -> 2682 H+ + 2682 phosphate + 1341 ADP + 1341 GDP + 55 tRNA(Ala) + 45 tRNA(Arg) + 28 tRNA(Asn) + 35 tRNA(Asp) + 9 tRNA(Cys) + 26 tRNA(Gln) + 42 tRNA(Glu) + 43 tRNA(Gly) + 17 tRNA(His) + 37 tRNA(Ile) + 65 tRNA(Leu) + 36 tRNA(Lys) + 13 tRNA(Met) + 22 tRNA(Phe) + 39 tRNA(Pro) + 41 tRNA(Ser) + 45 tRNA(Thr) + 5 tRNA(Trp) + 20 tRNA(Tyr) + 47 tRNA(Val) + YKL029C_peptide in the cytoplasm. r_YKL029C_peptide_translation, no gene assigned.
- 2002 H2O + 1001 ATP + 1001 GTP + 23 Ala-tRNA(Ala) + 26 Arg-tRNA(Arg) + 33 Asn-tRNA(Asn) + 31 Asp-tRNA(Asp) + 4 Cys-tRNA(Cys) + 12 Gln-tRNA(Gln) + 31 Glu-tRNA(Glu) + 30 Gly-tRNA(Gly) + 16 His-tRNA(His) + 34 Ile-tRNA(Ile) + 57 Leu-tRNA(Leu) + 35 Lys-tRNA(Lys) + 8 Met-tRNA(Met) + 21 Phe-tRNA(Phe) + 21 Pro-tRNA(Pro) + 39 Ser-tRNA(Ser) + 29 Thr-tRNA(Thr) + 3 Trp-tRNA(Trp) + 11 Tyr-tRNA(Tyr) + 36 Val-tRNA(Val) -> 2002 H+ + 2002 phosphate + 1001 ADP + 1001 GDP + 23 tRNA(Ala) + 26 tRNA(Arg) + 33 tRNA(Asn) + 31 tRNA(Asp) + 4 tRNA(Cys) + 12 tRNA(Gln) + 31 tRNA(Glu) + 30 tRNA(Gly) + 16 tRNA(His) + 34 tRNA(Ile) + 57 tRNA(Leu) + 35 tRNA(Lys) + 8 tRNA(Met) + 21 tRNA(Phe) + 21 tRNA(Pro) + 39 tRNA(Ser) + 29 tRNA(Thr) + 3 tRNA(Trp) + 11 tRNA(Tyr) + 36 tRNA(Val) + YKL035W_peptide in the cytoplasm. r_YKL035W_peptide_translation, no gene assigned.
- 1118 H2O + 559 ATP + 559 GTP + 20 Ala-tRNA(Ala) + 16 Arg-tRNA(Arg) + 11 Asn-tRNA(Asn) + 8 Asp-tRNA(Asp) + 7 Cys-tRNA(Cys) + 13 Gln-tRNA(Gln) + 17 Glu-tRNA(Glu) + 16 Gly-tRNA(Gly) + 3 His-tRNA(His) + 23 Ile-tRNA(Ile) + 22 Leu-tRNA(Leu) + 17 Lys-tRNA(Lys) + 11 Met-tRNA(Met) + 7 Phe-tRNA(Phe) + 13 Pro-tRNA(Pro) + 27 Ser-tRNA(Ser) + 19 Thr-tRNA(Thr) + 5 Trp-tRNA(Trp) + 11 Tyr-tRNA(Tyr) + 13 Val-tRNA(Val) -> 1118 H+ + 1118 phosphate + 559 ADP + 559 GDP + 20 tRNA(Ala) + 16 tRNA(Arg) + 11 tRNA(Asn) + 8 tRNA(Asp) + 7 tRNA(Cys) + 13 tRNA(Gln) + 17 tRNA(Glu) + 16 tRNA(Gly) + 3 tRNA(His) + 23 tRNA(Ile) + 22 tRNA(Leu) + 17 tRNA(Lys) + 11 tRNA(Met) + 7 tRNA(Phe) + 13 tRNA(Pro) + 27 tRNA(Ser) + 19 tRNA(Thr) + 5 tRNA(Trp) + 11 tRNA(Tyr) + 13 tRNA(Val) + YKL055C_peptide in the cytoplasm. r_YKL055C_peptide_translation, no gene assigned.
- 1442 H2O + 721 ATP + 721 GTP + 33 Ala-tRNA(Ala) + 10 Arg-tRNA(Arg) + 18 Asn-tRNA(Asn) + 18 Asp-tRNA(Asp) + 5 Cys-tRNA(Cys) + 9 Gln-tRNA(Gln) + 31 Glu-tRNA(Glu) + 30 Gly-tRNA(Gly) + 12 His-tRNA(His) + 23 Ile-tRNA(Ile) + 24 Leu-tRNA(Leu) + 27 Lys-tRNA(Lys) + 9 Met-tRNA(Met) + 15 Phe-tRNA(Phe) + 16 Pro-tRNA(Pro) + 20 Ser-tRNA(Ser) + 20 Thr-tRNA(Thr) + 3 Trp-tRNA(Trp) + 15 Tyr-tRNA(Tyr) + 22 Val-tRNA(Val) -> 1442 H+ + 1442 phosphate + 721 ADP + 721 GDP + 33 tRNA(Ala) + 10 tRNA(Arg) + 18 tRNA(Asn) + 18 tRNA(Asp) + 5 tRNA(Cys) + 9 tRNA(Gln) + 31 tRNA(Glu) + 30 tRNA(Gly) + 12 tRNA(His) + 23 tRNA(Ile) + 24 tRNA(Leu) + 27 tRNA(Lys) + 9 tRNA(Met) + 15 tRNA(Phe) + 16 tRNA(Pro) + 20 tRNA(Ser) + 20 tRNA(Thr) + 3 tRNA(Trp) + 15 tRNA(Tyr) + 22 tRNA(Val) + YKL060C_peptide in the cytoplasm. r_YKL060C_peptide_translation, no gene assigned.
- 618 H2O + 309 ATP + 309 GTP + 9 Ala-tRNA(Ala) + 8 Arg-tRNA(Arg) + 4 Asn-tRNA(Asn) + 9 Asp-tRNA(Asp) + Cys-tRNA(Cys) + 6 Gln-tRNA(Gln) + 11 Glu-tRNA(Glu) + 14 Gly-tRNA(Gly) + 3 His-tRNA(His) + 9 Ile-tRNA(Ile) + 12 Leu-tRNA(Leu) + 14 Lys-tRNA(Lys) + 4 Met-tRNA(Met) + 7 Phe-tRNA(Phe) + 6 Pro-tRNA(Pro) + 11 Ser-tRNA(Ser) + 6 Thr-tRNA(Thr) + 4 Trp-tRNA(Trp) + 3 Tyr-tRNA(Tyr) + 13 Val-tRNA(Val) -> 618 H+ + 618 phosphate + 309 ADP + 309 GDP + 9 tRNA(Ala) + 8 tRNA(Arg) + 4 tRNA(Asn) + 9 tRNA(Asp) + tRNA(Cys) + 6 tRNA(Gln) + 11 tRNA(Glu) + 14 tRNA(Gly) + 3 tRNA(His) + 9 tRNA(Ile) + 12 tRNA(Leu) + 14 tRNA(Lys) + 4 tRNA(Met) + 7 tRNA(Phe) + 6 tRNA(Pro) + 11 tRNA(Ser) + 6 tRNA(Thr) + 4 tRNA(Trp) + 3 tRNA(Tyr) + 13 tRNA(Val) + YKL067W_peptide in the cytoplasm. r_YKL067W_peptide_translation, no gene assigned.
- 726 H2O + 363 ATP + 363 GTP + 11 Ala-tRNA(Ala) + 11 Asn-tRNA(Asn) + 11 Asp-tRNA(Asp) + 6 Cys-tRNA(Cys) + 7 Gln-tRNA(Gln) + 12 Glu-tRNA(Glu) + 15 Gly-tRNA(Gly) + 6 His-tRNA(His) + 13 Ile-tRNA(Ile) + 16 Leu-tRNA(Leu) + 13 Lys-tRNA(Lys) + 3 Met-tRNA(Met) + 7 Phe-tRNA(Phe) + 4 Pro-tRNA(Pro) + 15 Ser-tRNA(Ser) + 8 Thr-tRNA(Thr) + 3 Trp-tRNA(Trp) + 6 Tyr-tRNA(Tyr) + 14 Val-tRNA(Val) -> 726 H+ + 726 phosphate + 363 ADP + 363 GDP + 11 tRNA(Ala) + 11 tRNA(Asn) + 11 tRNA(Asp) + 6 tRNA(Cys) + 7 tRNA(Gln) + 12 tRNA(Glu) + 15 tRNA(Gly) + 6 tRNA(His) + 13 tRNA(Ile) + 16 tRNA(Leu) + 13 tRNA(Lys) + 3 tRNA(Met) + 7 tRNA(Phe) + 4 tRNA(Pro) + 15 tRNA(Ser) + 8 tRNA(Thr) + 3 tRNA(Trp) + 6 tRNA(Tyr) + 14 tRNA(Val) + YKL069W_peptide in the cytoplasm. r_YKL069W_peptide_translation, no gene assigned.
- 1574 H2O + 787 ATP + 787 GTP + 31 Ala-tRNA(Ala) + 12 Arg-tRNA(Arg) + 24 Asn-tRNA(Asn) + 21 Asp-tRNA(Asp) + Cys-tRNA(Cys) + 13 Gln-tRNA(Gln) + 28 Glu-tRNA(Glu) + 13 Gly-tRNA(Gly) + 7 His-tRNA(His) + 28 Ile-tRNA(Ile) + 40 Leu-tRNA(Leu) + 34 Lys-tRNA(Lys) + 5 Met-tRNA(Met) + 21 Phe-tRNA(Phe) + 16 Pro-tRNA(Pro) + 32 Ser-tRNA(Ser) + 22 Thr-tRNA(Thr) + 3 Trp-tRNA(Trp) + 14 Tyr-tRNA(Tyr) + 28 Val-tRNA(Val) -> 1574 H+ + 1574 phosphate + 787 ADP + 787 GDP + 31 tRNA(Ala) + 12 tRNA(Arg) + 24 tRNA(Asn) + 21 tRNA(Asp) + tRNA(Cys) + 13 tRNA(Gln) + 28 tRNA(Glu) + 13 tRNA(Gly) + 7 tRNA(His) + 28 tRNA(Ile) + 40 tRNA(Leu) + 34 tRNA(Lys) + 5 tRNA(Met) + 21 tRNA(Phe) + 16 tRNA(Pro) + 32 tRNA(Ser) + 22 tRNA(Thr) + 3 tRNA(Trp) + 14 tRNA(Tyr) + 28 tRNA(Val) + YKL080W_peptide in the cytoplasm. r_YKL080W_peptide_translation, no gene assigned.
- 1342 H2O + 671 ATP + 671 GTP + 30 Ala-tRNA(Ala) + 12 Arg-tRNA(Arg) + 18 Asn-tRNA(Asn) + 17 Asp-tRNA(Asp) + Cys-tRNA(Cys) + 6 Gln-tRNA(Gln) + 20 Glu-tRNA(Glu) + 28 Gly-tRNA(Gly) + 8 His-tRNA(His) + 23 Ile-tRNA(Ile) + 30 Leu-tRNA(Leu) + 27 Lys-tRNA(Lys) + 7 Met-tRNA(Met) + 13 Phe-tRNA(Phe) + 19 Pro-tRNA(Pro) + 25 Ser-tRNA(Ser) + 19 Thr-tRNA(Thr) + 3 Tyr-tRNA(Tyr) + 29 Val-tRNA(Val) -> 1342 H+ + 1342 phosphate + 671 ADP + 671 GDP + 30 tRNA(Ala) + 12 tRNA(Arg) + 18 tRNA(Asn) + 17 tRNA(Asp) + tRNA(Cys) + 6 tRNA(Gln) + 20 tRNA(Glu) + 28 tRNA(Gly) + 8 tRNA(His) + 23 tRNA(Ile) + 30 tRNA(Leu) + 27 tRNA(Lys) + 7 tRNA(Met) + 13 tRNA(Phe) + 19 tRNA(Pro) + 25 tRNA(Ser) + 19 tRNA(Thr) + 3 tRNA(Tyr) + 29 tRNA(Val) + YKL085W_peptide in the cytoplasm. r_YKL085W_peptide_translation, no gene assigned.
- 902 H2O + 451 ATP + 451 GTP + 9 Ala-tRNA(Ala) + 13 Arg-tRNA(Arg) + 15 Asn-tRNA(Asn) + 19 Asp-tRNA(Asp) + 4 Cys-tRNA(Cys) + 11 Gln-tRNA(Gln) + 13 Glu-tRNA(Glu) + 12 Gly-tRNA(Gly) + 6 His-tRNA(His) + 9 Ile-tRNA(Ile) + 15 Leu-tRNA(Leu) + 18 Lys-tRNA(Lys) + 6 Met-tRNA(Met) + 9 Phe-tRNA(Phe) + 13 Pro-tRNA(Pro) + 17 Ser-tRNA(Ser) + 11 Thr-tRNA(Thr) + 8 Trp-tRNA(Trp) + 7 Tyr-tRNA(Tyr) + 10 Val-tRNA(Val) -> 902 H+ + 902 phosphate + 451 ADP + 451 GDP + 9 tRNA(Ala) + 13 tRNA(Arg) + 15 tRNA(Asn) + 19 tRNA(Asp) + 4 tRNA(Cys) + 11 tRNA(Gln) + 13 tRNA(Glu) + 12 tRNA(Gly) + 6 tRNA(His) + 9 tRNA(Ile) + 15 tRNA(Leu) + 18 tRNA(Lys) + 6 tRNA(Met) + 9 tRNA(Phe) + 13 tRNA(Pro) + 17 tRNA(Ser) + 11 tRNA(Thr) + 8 tRNA(Trp) + 7 tRNA(Tyr) + 10 tRNA(Val) + YKL087C_peptide in the cytoplasm. r_YKL087C_peptide_translation, no gene assigned.
- 2290 H2O + 1145 ATP + 1145 GTP + 29 Ala-tRNA(Ala) + 24 Arg-tRNA(Arg) + 43 Asn-tRNA(Asn) + 41 Asp-tRNA(Asp) + 2 Cys-tRNA(Cys) + 41 Gln-tRNA(Gln) + 62 Glu-tRNA(Glu) + 20 Gly-tRNA(Gly) + 13 His-tRNA(His) + 39 Ile-tRNA(Ile) + 35 Leu-tRNA(Leu) + 46 Lys-tRNA(Lys) + 13 Met-tRNA(Met) + 18 Phe-tRNA(Phe) + 26 Pro-tRNA(Pro) + 44 Ser-tRNA(Ser) + 33 Thr-tRNA(Thr) + 5 Trp-tRNA(Trp) + 8 Tyr-tRNA(Tyr) + 30 Val-tRNA(Val) -> 2290 H+ + 2290 phosphate + 1145 ADP + 1145 GDP + 29 tRNA(Ala) + 24 tRNA(Arg) + 43 tRNA(Asn) + 41 tRNA(Asp) + 2 tRNA(Cys) + 41 tRNA(Gln) + 62 tRNA(Glu) + 20 tRNA(Gly) + 13 tRNA(His) + 39 tRNA(Ile) + 35 tRNA(Leu) + 46 tRNA(Lys) + 13 tRNA(Met) + 18 tRNA(Phe) + 26 tRNA(Pro) + 44 tRNA(Ser) + 33 tRNA(Thr) + 5 tRNA(Trp) + 8 tRNA(Tyr) + 30 tRNA(Val) + YKL088W_peptide in the cytoplasm. r_YKL088W_peptide_translation, no gene assigned.
- 1258 H2O + 629 ATP + 629 GTP + 14 Ala-tRNA(Ala) + 11 Arg-tRNA(Arg) + 16 Asn-tRNA(Asn) + 19 Asp-tRNA(Asp) + 4 Cys-tRNA(Cys) + 13 Gln-tRNA(Gln) + 15 Glu-tRNA(Glu) + 28 Gly-tRNA(Gly) + 12 His-tRNA(His) + 19 Ile-tRNA(Ile) + 24 Leu-tRNA(Leu) + 26 Lys-tRNA(Lys) + 11 Met-tRNA(Met) + 19 Phe-tRNA(Phe) + 18 Pro-tRNA(Pro) + 16 Ser-tRNA(Ser) + 17 Thr-tRNA(Thr) + 3 Trp-tRNA(Trp) + 15 Tyr-tRNA(Tyr) + 14 Val-tRNA(Val) -> 1258 H+ + 1258 phosphate + 629 ADP + 629 GDP + 14 tRNA(Ala) + 11 tRNA(Arg) + 16 tRNA(Asn) + 19 tRNA(Asp) + 4 tRNA(Cys) + 13 tRNA(Gln) + 15 tRNA(Glu) + 28 tRNA(Gly) + 12 tRNA(His) + 19 tRNA(Ile) + 24 tRNA(Leu) + 26 tRNA(Lys) + 11 tRNA(Met) + 19 tRNA(Phe) + 18 tRNA(Pro) + 16 tRNA(Ser) + 17 tRNA(Thr) + 3 tRNA(Trp) + 15 tRNA(Tyr) + 14 tRNA(Val) + YKL094W_peptide in the cytoplasm. r_YKL094W_peptide_translation, no gene assigned.
- 2062 H2O + 1031 ATP + 1031 GTP + 31 Ala-tRNA(Ala) + 18 Arg-tRNA(Arg) + 28 Asn-tRNA(Asn) + 31 Asp-tRNA(Asp) + 5 Cys-tRNA(Cys) + 14 Gln-tRNA(Gln) + 39 Glu-tRNA(Glu) + 44 Gly-tRNA(Gly) + 14 His-tRNA(His) + 31 Ile-tRNA(Ile) + 50 Leu-tRNA(Leu) + 38 Lys-tRNA(Lys) + 7 Met-tRNA(Met) + 26 Phe-tRNA(Phe) + 24 Pro-tRNA(Pro) + 33 Ser-tRNA(Ser) + 28 Thr-tRNA(Thr) + 6 Trp-tRNA(Trp) + 15 Tyr-tRNA(Tyr) + 33 Val-tRNA(Val) -> 2062 H+ + 2062 phosphate + 1031 ADP + 1031 GDP + 31 tRNA(Ala) + 18 tRNA(Arg) + 28 tRNA(Asn) + 31 tRNA(Asp) + 5 tRNA(Cys) + 14 tRNA(Gln) + 39 tRNA(Glu) + 44 tRNA(Gly) + 14 tRNA(His) + 31 tRNA(Ile) + 50 tRNA(Leu) + 38 tRNA(Lys) + 7 tRNA(Met) + 26 tRNA(Phe) + 24 tRNA(Pro) + 33 tRNA(Ser) + 28 tRNA(Thr) + 6 tRNA(Trp) + 15 tRNA(Tyr) + 33 tRNA(Val) + YKL103C_peptide in the cytoplasm. r_YKL103C_peptide_translation, no gene assigned.
- 2874 H2O + 1437 ATP + 1437 GTP + 45 Ala-tRNA(Ala) + 36 Arg-tRNA(Arg) + 30 Asn-tRNA(Asn) + 40 Asp-tRNA(Asp) + 16 Cys-tRNA(Cys) + 27 Gln-tRNA(Gln) + 53 Glu-tRNA(Glu) + 48 Gly-tRNA(Gly) + 21 His-tRNA(His) + 53 Ile-tRNA(Ile) + 76 Leu-tRNA(Leu) + 45 Lys-tRNA(Lys) + 12 Met-tRNA(Met) + 27 Phe-tRNA(Phe) + 27 Pro-tRNA(Pro) + 51 Ser-tRNA(Ser) + 34 Thr-tRNA(Thr) + 4 Trp-tRNA(Trp) + 21 Tyr-tRNA(Tyr) + 52 Val-tRNA(Val) -> 2874 H+ + 2874 phosphate + 1437 ADP + 1437 GDP + 45 tRNA(Ala) + 36 tRNA(Arg) + 30 tRNA(Asn) + 40 tRNA(Asp) + 16 tRNA(Cys) + 27 tRNA(Gln) + 53 tRNA(Glu) + 48 tRNA(Gly) + 21 tRNA(His) + 53 tRNA(Ile) + 76 tRNA(Leu) + 45 tRNA(Lys) + 12 tRNA(Met) + 27 tRNA(Phe) + 27 tRNA(Pro) + 51 tRNA(Ser) + 34 tRNA(Thr) + 4 tRNA(Trp) + 21 tRNA(Tyr) + 52 tRNA(Val) + YKL104C_peptide in the cytoplasm. r_YKL104C_peptide_translation, no gene assigned.
- 1810 H2O + 905 ATP + 905 GTP + 20 Ala-tRNA(Ala) + 18 Arg-tRNA(Arg) + 34 Asn-tRNA(Asn) + 23 Asp-tRNA(Asp) + 8 Cys-tRNA(Cys) + 24 Gln-tRNA(Gln) + 18 Glu-tRNA(Glu) + 27 Gly-tRNA(Gly) + 9 His-tRNA(His) + 24 Ile-tRNA(Ile) + 47 Leu-tRNA(Leu) + 34 Lys-tRNA(Lys) + 11 Met-tRNA(Met) + 24 Phe-tRNA(Phe) + 22 Pro-tRNA(Pro) + 32 Ser-tRNA(Ser) + 17 Thr-tRNA(Thr) + 9 Trp-tRNA(Trp) + 22 Tyr-tRNA(Tyr) + 29 Val-tRNA(Val) -> 1810 H+ + 1810 phosphate + 905 ADP + 905 GDP + 20 tRNA(Ala) + 18 tRNA(Arg) + 34 tRNA(Asn) + 23 tRNA(Asp) + 8 tRNA(Cys) + 24 tRNA(Gln) + 18 tRNA(Glu) + 27 tRNA(Gly) + 9 tRNA(His) + 24 tRNA(Ile) + 47 tRNA(Leu) + 34 tRNA(Lys) + 11 tRNA(Met) + 24 tRNA(Phe) + 22 tRNA(Pro) + 32 tRNA(Ser) + 17 tRNA(Thr) + 9 tRNA(Trp) + 22 tRNA(Tyr) + 29 tRNA(Val) + YKL106W_peptide in the cytoplasm. r_YKL106W_peptide_translation, no gene assigned.
- 1302 H2O + 651 ATP + 651 GTP + 26 Ala-tRNA(Ala) + 10 Arg-tRNA(Arg) + 15 Asn-tRNA(Asn) + 9 Asp-tRNA(Asp) + 3 Cys-tRNA(Cys) + 17 Gln-tRNA(Gln) + 12 Glu-tRNA(Glu) + 32 Gly-tRNA(Gly) + 5 His-tRNA(His) + 30 Ile-tRNA(Ile) + 28 Leu-tRNA(Leu) + 24 Lys-tRNA(Lys) + 10 Met-tRNA(Met) + 14 Phe-tRNA(Phe) + 11 Pro-tRNA(Pro) + 22 Ser-tRNA(Ser) + 18 Thr-tRNA(Thr) + 2 Trp-tRNA(Trp) + 11 Tyr-tRNA(Tyr) + 26 Val-tRNA(Val) -> 1302 H+ + 1302 phosphate + 651 ADP + 651 GDP + 26 tRNA(Ala) + 10 tRNA(Arg) + 15 tRNA(Asn) + 9 tRNA(Asp) + 3 tRNA(Cys) + 17 tRNA(Gln) + 12 tRNA(Glu) + 32 tRNA(Gly) + 5 tRNA(His) + 30 tRNA(Ile) + 28 tRNA(Leu) + 24 tRNA(Lys) + 10 tRNA(Met) + 14 tRNA(Phe) + 11 tRNA(Pro) + 22 tRNA(Ser) + 18 tRNA(Thr) + 2 tRNA(Trp) + 11 tRNA(Tyr) + 26 tRNA(Val) + YKL120W_peptide in the cytoplasm. r_YKL120W_peptide_translation, no gene assigned.
- 2286 H2O + 1143 ATP + 1143 GTP + 41 Ala-tRNA(Ala) + 23 Arg-tRNA(Arg) + 27 Asn-tRNA(Asn) + 34 Asp-tRNA(Asp) + 7 Cys-tRNA(Cys) + 13 Gln-tRNA(Gln) + 34 Glu-tRNA(Glu) + 54 Gly-tRNA(Gly) + 10 His-tRNA(His) + 42 Ile-tRNA(Ile) + 46 Leu-tRNA(Leu) + 44 Lys-tRNA(Lys) + 6 Met-tRNA(Met) + 32 Phe-tRNA(Phe) + 30 Pro-tRNA(Pro) + 34 Ser-tRNA(Ser) + 31 Thr-tRNA(Thr) + 7 Trp-tRNA(Trp) + 24 Tyr-tRNA(Tyr) + 32 Val-tRNA(Val) -> 2286 H+ + 2286 phosphate + 1143 ADP + 1143 GDP + 41 tRNA(Ala) + 23 tRNA(Arg) + 27 tRNA(Asn) + 34 tRNA(Asp) + 7 tRNA(Cys) + 13 tRNA(Gln) + 34 tRNA(Glu) + 54 tRNA(Gly) + 10 tRNA(His) + 42 tRNA(Ile) + 46 tRNA(Leu) + 44 tRNA(Lys) + 6 tRNA(Met) + 32 tRNA(Phe) + 30 tRNA(Pro) + 34 tRNA(Ser) + 31 tRNA(Thr) + 7 tRNA(Trp) + 24 tRNA(Tyr) + 32 tRNA(Val) + YKL127W_peptide in the cytoplasm. r_YKL127W_peptide_translation, no gene assigned.
- 1726 H2O + 863 ATP + 863 GTP + 21 Ala-tRNA(Ala) + 22 Arg-tRNA(Arg) + 24 Asn-tRNA(Asn) + 22 Asp-tRNA(Asp) + 14 Cys-tRNA(Cys) + 18 Gln-tRNA(Gln) + 24 Glu-tRNA(Glu) + 22 Gly-tRNA(Gly) + 9 His-tRNA(His) + 36 Ile-tRNA(Ile) + 54 Leu-tRNA(Leu) + 23 Lys-tRNA(Lys) + 4 Met-tRNA(Met) + 12 Phe-tRNA(Phe) + 17 Pro-tRNA(Pro) + 35 Ser-tRNA(Ser) + 29 Thr-tRNA(Thr) + 5 Trp-tRNA(Trp) + 12 Tyr-tRNA(Tyr) + 28 Val-tRNA(Val) -> 1726 H+ + 1726 phosphate + 863 ADP + 863 GDP + 21 tRNA(Ala) + 22 tRNA(Arg) + 24 tRNA(Asn) + 22 tRNA(Asp) + 14 tRNA(Cys) + 18 tRNA(Gln) + 24 tRNA(Glu) + 22 tRNA(Gly) + 9 tRNA(His) + 36 tRNA(Ile) + 54 tRNA(Leu) + 23 tRNA(Lys) + 4 tRNA(Met) + 12 tRNA(Phe) + 17 tRNA(Pro) + 35 tRNA(Ser) + 29 tRNA(Thr) + 5 tRNA(Trp) + 12 tRNA(Tyr) + 28 tRNA(Val) + YKL132C_peptide in the cytoplasm. r_YKL132C_peptide_translation, no gene assigned.
- 2198 H2O + 1099 ATP + 1099 GTP + 28 Ala-tRNA(Ala) + 24 Arg-tRNA(Arg) + 37 Asn-tRNA(Asn) + 37 Asp-tRNA(Asp) + 6 Cys-tRNA(Cys) + 16 Gln-tRNA(Gln) + 26 Glu-tRNA(Glu) + 15 Gly-tRNA(Gly) + 19 His-tRNA(His) + 48 Ile-tRNA(Ile) + 55 Leu-tRNA(Leu) + 33 Lys-tRNA(Lys) + 12 Met-tRNA(Met) + 34 Phe-tRNA(Phe) + 25 Pro-tRNA(Pro) + 49 Ser-tRNA(Ser) + 29 Thr-tRNA(Thr) + 9 Trp-tRNA(Trp) + 15 Tyr-tRNA(Tyr) + 32 Val-tRNA(Val) -> 2198 H+ + 2198 phosphate + 1099 ADP + 1099 GDP + 28 tRNA(Ala) + 24 tRNA(Arg) + 37 tRNA(Asn) + 37 tRNA(Asp) + 6 tRNA(Cys) + 16 tRNA(Gln) + 26 tRNA(Glu) + 15 tRNA(Gly) + 19 tRNA(His) + 48 tRNA(Ile) + 55 tRNA(Leu) + 33 tRNA(Lys) + 12 tRNA(Met) + 34 tRNA(Phe) + 25 tRNA(Pro) + 49 tRNA(Ser) + 29 tRNA(Thr) + 9 tRNA(Trp) + 15 tRNA(Tyr) + 32 tRNA(Val) + YKL140W_peptide in the cytoplasm. r_YKL140W_peptide_translation, no gene assigned.
- 798 H2O + 399 ATP + 399 GTP + 18 Ala-tRNA(Ala) + 9 Arg-tRNA(Arg) + 7 Asn-tRNA(Asn) + Asp-tRNA(Asp) + 5 Gln-tRNA(Gln) + 6 Glu-tRNA(Glu) + 14 Gly-tRNA(Gly) + 5 His-tRNA(His) + 12 Ile-tRNA(Ile) + 33 Leu-tRNA(Leu) + 13 Lys-tRNA(Lys) + 6 Met-tRNA(Met) + 10 Phe-tRNA(Phe) + 5 Pro-tRNA(Pro) + 19 Ser-tRNA(Ser) + 16 Thr-tRNA(Thr) + 4 Trp-tRNA(Trp) + 9 Tyr-tRNA(Tyr) + 7 Val-tRNA(Val) -> 798 H+ + 798 phosphate + 399 ADP + 399 GDP + 18 tRNA(Ala) + 9 tRNA(Arg) + 7 tRNA(Asn) + tRNA(Asp) + 5 tRNA(Gln) + 6 tRNA(Glu) + 14 tRNA(Gly) + 5 tRNA(His) + 12 tRNA(Ile) + 33 tRNA(Leu) + 13 tRNA(Lys) + 6 tRNA(Met) + 10 tRNA(Phe) + 5 tRNA(Pro) + 19 tRNA(Ser) + 16 tRNA(Thr) + 4 tRNA(Trp) + 9 tRNA(Tyr) + 7 tRNA(Val) + YKL141W_peptide in the cytoplasm. r_YKL141W_peptide_translation, no gene assigned.
- 2774 H2O + 1387 ATP + 1387 GTP + 54 Ala-tRNA(Ala) + 25 Arg-tRNA(Arg) + 41 Asn-tRNA(Asn) + 19 Asp-tRNA(Asp) + 9 Cys-tRNA(Cys) + 18 Gln-tRNA(Gln) + 30 Glu-tRNA(Glu) + 50 Gly-tRNA(Gly) + 18 His-tRNA(His) + 46 Ile-tRNA(Ile) + 76 Leu-tRNA(Leu) + 31 Lys-tRNA(Lys) + 12 Met-tRNA(Met) + 37 Phe-tRNA(Phe) + 36 Pro-tRNA(Pro) + 78 Ser-tRNA(Ser) + 39 Thr-tRNA(Thr) + 8 Trp-tRNA(Trp) + 23 Tyr-tRNA(Tyr) + 43 Val-tRNA(Val) -> 2774 H+ + 2774 phosphate + 1387 ADP + 1387 GDP + 54 tRNA(Ala) + 25 tRNA(Arg) + 41 tRNA(Asn) + 19 tRNA(Asp) + 9 tRNA(Cys) + 18 tRNA(Gln) + 30 tRNA(Glu) + 50 tRNA(Gly) + 18 tRNA(His) + 46 tRNA(Ile) + 76 tRNA(Leu) + 31 tRNA(Lys) + 12 tRNA(Met) + 37 tRNA(Phe) + 36 tRNA(Pro) + 78 tRNA(Ser) + 39 tRNA(Thr) + 8 tRNA(Trp) + 23 tRNA(Tyr) + 43 tRNA(Val) + YKL146W_peptide in the cytoplasm. r_YKL146W_peptide_translation, no gene assigned.
- 2566 H2O + 1283 ATP + 1283 GTP + 61 Ala-tRNA(Ala) + 39 Arg-tRNA(Arg) + 23 Asn-tRNA(Asn) + 36 Asp-tRNA(Asp) + 11 Cys-tRNA(Cys) + 19 Gln-tRNA(Gln) + 38 Glu-tRNA(Glu) + 58 Gly-tRNA(Gly) + 26 His-tRNA(His) + 31 Ile-tRNA(Ile) + 51 Leu-tRNA(Leu) + 34 Lys-tRNA(Lys) + 16 Met-tRNA(Met) + 19 Phe-tRNA(Phe) + 23 Pro-tRNA(Pro) + 40 Ser-tRNA(Ser) + 48 Thr-tRNA(Thr) + 7 Trp-tRNA(Trp) + 21 Tyr-tRNA(Tyr) + 40 Val-tRNA(Val) -> 2566 H+ + 2566 phosphate + 1283 ADP + 1283 GDP + 61 tRNA(Ala) + 39 tRNA(Arg) + 23 tRNA(Asn) + 36 tRNA(Asp) + 11 tRNA(Cys) + 19 tRNA(Gln) + 38 tRNA(Glu) + 58 tRNA(Gly) + 26 tRNA(His) + 31 tRNA(Ile) + 51 tRNA(Leu) + 34 tRNA(Lys) + 16 tRNA(Met) + 19 tRNA(Phe) + 23 tRNA(Pro) + 40 tRNA(Ser) + 48 tRNA(Thr) + 7 tRNA(Trp) + 21 tRNA(Tyr) + 40 tRNA(Val) + YKL148C_peptide in the cytoplasm. r_YKL148C_peptide_translation, no gene assigned.
- 1214 H2O + 607 ATP + 607 GTP + 15 Ala-tRNA(Ala) + 7 Arg-tRNA(Arg) + 16 Asn-tRNA(Asn) + 20 Asp-tRNA(Asp) + Cys-tRNA(Cys) + 12 Gln-tRNA(Gln) + 15 Glu-tRNA(Glu) + 20 Gly-tRNA(Gly) + 10 His-tRNA(His) + 15 Ile-tRNA(Ile) + 26 Leu-tRNA(Leu) + 31 Lys-tRNA(Lys) + 6 Met-tRNA(Met) + 23 Phe-tRNA(Phe) + 19 Pro-tRNA(Pro) + 22 Ser-tRNA(Ser) + 15 Thr-tRNA(Thr) + 3 Trp-tRNA(Trp) + 9 Tyr-tRNA(Tyr) + 18 Val-tRNA(Val) -> 1214 H+ + 1214 phosphate + 607 ADP + 607 GDP + 15 tRNA(Ala) + 7 tRNA(Arg) + 16 tRNA(Asn) + 20 tRNA(Asp) + tRNA(Cys) + 12 tRNA(Gln) + 15 tRNA(Glu) + 20 tRNA(Gly) + 10 tRNA(His) + 15 tRNA(Ile) + 26 tRNA(Leu) + 31 tRNA(Lys) + 6 tRNA(Met) + 23 tRNA(Phe) + 19 tRNA(Pro) + 22 tRNA(Ser) + 15 tRNA(Thr) + 3 tRNA(Trp) + 9 tRNA(Tyr) + 18 tRNA(Val) + YKL150W_peptide in the cytoplasm. r_YKL150W_peptide_translation, no gene assigned.
- 994 H2O + 497 ATP + 497 GTP + 24 Ala-tRNA(Ala) + 12 Arg-tRNA(Arg) + 11 Asn-tRNA(Asn) + 16 Asp-tRNA(Asp) + 8 Gln-tRNA(Gln) + 17 Glu-tRNA(Glu) + 15 Gly-tRNA(Gly) + 4 His-tRNA(His) + 11 Ile-tRNA(Ile) + 28 Leu-tRNA(Leu) + 24 Lys-tRNA(Lys) + 3 Met-tRNA(Met) + 6 Phe-tRNA(Phe) + 16 Pro-tRNA(Pro) + 15 Ser-tRNA(Ser) + 8 Thr-tRNA(Thr) + 5 Trp-tRNA(Trp) + 9 Tyr-tRNA(Tyr) + 16 Val-tRNA(Val) -> 994 H+ + 994 phosphate + 497 ADP + 497 GDP + 24 tRNA(Ala) + 12 tRNA(Arg) + 11 tRNA(Asn) + 16 tRNA(Asp) + 8 tRNA(Gln) + 17 tRNA(Glu) + 15 tRNA(Gly) + 4 tRNA(His) + 11 tRNA(Ile) + 28 tRNA(Leu) + 24 tRNA(Lys) + 3 tRNA(Met) + 6 tRNA(Phe) + 16 tRNA(Pro) + 15 tRNA(Ser) + 8 tRNA(Thr) + 5 tRNA(Trp) + 9 tRNA(Tyr) + 16 tRNA(Val) + YKL152C_peptide in the cytoplasm. r_YKL152C_peptide_translation, no gene assigned.